One subsystem of reduced_model_WT_P2_Bio141_with_exchange_reactions (LewisLabUCSD/iCHO3K), a genome-scale metabolic model of an organism or community that the file does not name: 12 reactions and 16 genes.

1. GapFill-R07034
   2 reduced glutathione + 5-hydroperoxy-6-trans-8,11,14-cis-eicosatetraenoate ⇌ h2o + oxidized glutathione + 5(s)-hete  (cytosol)
   Genes: Gpx2 or Gpx7 or Gpx3 or Gpx6 or Gpx5 or Gpx1 or Gpx8

2. RE3475
   o2 + 2 5(s)-hete → 2 5,15-dihete  (cytosol)
   Genes: Alox15

3. RE3476
   nicotinamide adenine dinucleotide phosphate + 5(s)-hete ⇌ proton + nicotinamide adenine dinucleotide phosphate - reduced + 5-oxo-(6e,8z,11z,14z)-eicosatetraenoic acid  (cytosol)
   Genes: Chcr2 or LOC100752270 or Chcr1

4. Carbonyl Reductase (NADPH)
   nicotinamide adenine dinucleotide phosphate + 5,12-dihydroxy-6,8,10,14-eicosatetraenoic acid ⇌ proton + nicotinamide adenine dinucleotide phosphate - reduced + 5-oxo-(6e,8z,11z,14z)-eicosatetraenoic acid  (cytosol)
   Genes: LOC100771290 or Cbr3

5. RE3526
   o2 + 2 5-oxo-(6e,8z,11z,14z)-eicosatetraenoic acid → 2 5-oxo-12(s)-hydroxy-eicosa-6e,8z,10e,14z-tetraenoate  (cytosol)
   Genes: Alox12

6. RE3470
   nicotinamide adenine dinucleotide phosphate + 5,12-dihydroxy-6,8,10,14-eicosatetraenoic acid ⇌ proton + nicotinamide adenine dinucleotide phosphate - reduced + 5-oxo-12(s)-hydroxy-eicosa-6e,8z,10e,14z-tetraenoate  (cytosol)
   Genes: Chcr2 or LOC100752270 or Chcr1

7. Arachidonate:Oxygen 12-Oxidoreductase
   o2 + arachidonic acid → 12(S)-HPETE  (endoplasmic reticulum)
   Genes: Alox12

8. Glutathione Peroxidase
   12(S)-HPETE ⇌ (5z,9e,14z)-(8xi,11r,12s)-11,12-epoxy-8-hydroxyicosa-5,9,14-trienoate  (endoplasmic reticulum)
   Genes: Gpx7 or Prdx6 or Gpx8 or Gpx4 or Gpx2 or Gpx6 or Gpx3 or Gpx5 or Gpx1

9. Arachidonate:Oxygen 12-Oxidoreductase
   o2 + arachidonic acid → 12(S)-HPETE  (peroxisome)
   Genes: Alox12

10. Glutathione Peroxidase
   12(S)-HPETE ⇌ (5z,9e,14z)-(8xi,11r,12s)-11,12-epoxy-8-hydroxyicosa-5,9,14-trienoate  (peroxisome)
   Genes: Gpx7 or Prdx6 or Gpx8 or Gpx4 or Gpx2 or Gpx6 or Gpx3 or Gpx5 or Gpx1

11. RE3520
   12(S)-HPETE ⇌ (5z,9e,14z)-(8xi,11r,12s)-11,12-epoxy-8-hydroxyicosa-5,9,14-trienoate  (cytosol)
   Genes: Gpx4

12. RE3520
   12(S)-HPETE ⇌ (5z,9e,14z)-(8xi,11r,12s)-11,12-epoxy-8-hydroxyicosa-5,9,14-trienoate  (extracellular space)
   Genes: Gpx5 or Gpx6 or Gpx7 or Gpx3

Subsystem: ARACHIDONIC ACID METABOLISM